Fatty acid biosynthesis in Gardnerella vaginalis
Subsystem of 2702.521 (emmamglass/bacterialvaginosis_interactions), a genome-scale metabolic model of Gardnerella vaginalis. It holds 33 reactions and 5 genes.
The model file names no subsystems; reactions are grouped by the subsystem or pathway that their identifiers have in BiGG, VMH, KEGG or MetaCyc, so a group may be only a fragment of its pathway.
Identifiers like gvg:HMPREF0421_20952 are KEGG genes, often of other species, which seem to stand in for this genome's matching genes.

1. Acyl-Coenzyme A Ligase (rxn37337_c), EC 6.2.1.3
   Palmitate + ATP + CoA → Palmitoyl-CoA + PPi + AMP + H+  (cytosol)
   Genes: gvg:HMPREF0421_20952 or gvh:HMPREF9231_0834 or gvg:HMPREF0421_20805

2. 3-Oxo-Dodecanoyl-[Acyl-Carrier Protein] Reductase (rxn38489_c), EC 1.1.1.100, 2.3.1.85, 2.3.1.86
   D-3-Hydroxydodecanoyl-[acp] + NADP ⇌ 3-oxododecanoyl-acp + NADPH  (cytosol)
   Genes: gvg:HMPREF0421_21228

3. 3-oxo-dodecanoyl-[acyl-carrier protein] synthase (rxn38487_c), EC 2.3.1.179, 2.3.1.180, 2.3.1.41
   Decanoyl-ACP + Malonyl-acyl-carrierprotein- ⇌ CO2 + 3-oxododecanoyl-acp + ACP  (cytosol)
   Genes: gvg:HMPREF0421_21228

4. 3-oxoacyl-[acyl-carrier-protein] synthase (rxn31276_c), EC 2.3.1.179, 2.3.1.180, 2.3.1.41
   Myristoyl-ACP + Malonyl-acyl-carrierprotein- ⇌ 3-oxohexadecanoyl-acp + ACP + CO2  (cytosol)
   Genes: gvg:HMPREF0421_21228

5. (3R)-3-Hydroxypalmitoyl-[acyl-carrier-protein]:NADP+ oxidoreductase (rxn31257_c), EC 1.1.1.100, 2.3.1.85, 2.3.1.86
   R-3-hydroxypalmitoyl-acyl-carrierprotein- + NADP + 2 H+ ⇌ NADPH + 3-oxohexadecanoyl-acp  (cytosol)
   Genes: gvg:HMPREF0421_21228

6. Acetoacetyl-[Acyl-Carrier Protein] Synthase (rxn37965_c), EC 2.3.1.179, 2.3.1.180, 2.3.1.41
   Acetyl-ACP + Malonyl-acyl-carrierprotein- ⇌ Acetoacetyl-ACP + CO2 + ACP  (cytosol)
   Genes: gvg:HMPREF0421_21228

7. (3R)-3-Hydroxybutanoyl-[acyl-carrier protein]:NADP+ oxidoreductase (rxn31254_c), EC 1.1.1.100, 2.3.1.85, 2.3.1.86
   (R)-3-Hydroxybutanoyl-[acyl-carrier protein] + NADP ⇌ NADPH + Acetoacetyl-ACP  (cytosol)
   Genes: gvg:HMPREF0421_21228

8. 3-Oxoacyl-[Acyl-Carrier-Protein] Synthase Homolog (rxn30096_c), EC 2.3.1.-, 2.3.1.179, 2.3.1.41
   hexadecanoyl-acp + H+ + Malonyl-acyl-carrierprotein- ⇌ 3-Oxostearoyl-[acp] + CO2 + ACP  (cytosol)
   Genes: gvg:HMPREF0421_21228

9. Beta-Ketoacyl-Acp Synthetase (rxn38490_c), EC 2.3.1.179, 2.3.1.180, 2.3.1.41
   Dodecanoyl-ACP + Malonyl-acyl-carrierprotein- ⇌ CO2 + 3-oxotetradecanoyl-acp + ACP  (cytosol)
   Genes: gvg:HMPREF0421_21228

10. 3-Oxo-Meristoyl-[Acyl-Carrier Protein] Reductase (rxn38492_c), EC 1.1.1.100, 2.3.1.85, 2.3.1.86
   HMA + NADP ⇌ 3-oxotetradecanoyl-acp + NADPH  (cytosol)
   Genes: gvg:HMPREF0421_21228

11. FabD (rxn30156_c), EC 2.3.1.39, 2.3.1.85, 2.3.1.86
   Malonyl-CoA + H+ + ACP ⇌ CoA + Malonyl-acyl-carrierprotein-  (cytosol)
   Genes: gvg:HMPREF0421_21228

12. 3-oxo-decanoyl-[acyl-carrier protein] synthase (rxn38486_c), EC 2.3.1.179, 2.3.1.180, 2.3.1.41
   Octanoyl-ACP + Malonyl-acyl-carrierprotein- ⇌ 3-oxodecanoyl-acp + CO2 + ACP  (cytosol)
   Genes: gvg:HMPREF0421_21228

13. (3R)-3-Hydroxydecanoyl-[acyl-carrier-protein]:NADP+ oxidoreductase (rxn31255_c), EC 1.1.1.100, 2.3.1.85, 2.3.1.86
   (R)-3-Hydroxydecanoyl-[acyl-carrier protein] + NADP ⇌ NADPH + H+ + 3-oxodecanoyl-acp  (cytosol)
   Genes: gvg:HMPREF0421_21228

14. 3-oxoacyl-[acyl-carrier-protein] synthase III, beta-ketoacyl-ACP synthase III / 3-ketoacyl-acyl carrier protein synthase III (KAS III) (rxn31225_c), EC 2.3.1.179, 2.3.1.180, 2.3.1.38
   Acetyl-CoA + ACP ⇌ CoA + Acetyl-ACP  (cytosol)
   Genes: gvg:HMPREF0421_21228

15. 3-oxo-hexanoyl-[acyl-carrier protein] synthase (rxn38482_c), EC 2.3.1.179, 2.3.1.180, 2.3.1.41
   Butyryl-ACP + Malonyl-acyl-carrierprotein- ⇌ 3-Oxohexanoyl-[acp] + CO2 + ACP  (cytosol)
   Genes: gvg:HMPREF0421_21228

16. 3-Hydroxyhexanoyl-[Acyl-Carrier Protein] Reductase (rxn38484_c), EC 1.1.1.100, 2.3.1.85, 2.3.1.86
   NADP + D-3-Hydroxyhexanoyl-[acp] ⇌ NADPH + 3-Oxohexanoyl-[acp]  (cytosol)
   Genes: gvg:HMPREF0421_21228

17. 3-oxo-octanoyl-[acyl-carrier protein] synthase (rxn38485_c), EC 2.3.1.179, 2.3.1.180, 2.3.1.41
   H+ + Hexanoyl-ACP + Malonyl-acyl-carrierprotein- ⇌ CO2 + 3-oxooctanoyl-acp + ACP  (cytosol)
   Genes: gvg:HMPREF0421_21228

18. (3R)-3-Hydroxyoctanoyl-[acyl-carrier-protein]:NADP+ oxidoreductase (rxn31256_c), EC 1.1.1.100, 2.3.1.85, 2.3.1.86
   (R)-3-Hydroxyoctanoyl-[acyl-carrier protein] + NADP ⇌ 3-oxooctanoyl-acp + NADPH + H+  (cytosol)
   Genes: gvg:HMPREF0421_21228

19. Trans Dodec-2-Enoyl-[Acp] Reductase (rxn25749_c), EC 1.3.1.9, 2.3.1.86
   Dodecanoyl-ACP + NAD ⇌ (2E)-Dodecenoyl-[acp] + NADH + 2 H+  (cytosol)
   Genes: gvg:HMPREF0421_21228

20. Fatty-Acid Synthase (rxn31325_c), EC 2.3.1.85, 2.3.1.86, 4.2.1.58
   D-3-Hydroxydodecanoyl-[acp] ⇌ H2O + (2E)-Dodecenoyl-[acp]  (cytosol)
   Genes: gvg:HMPREF0421_21228

21. 2enoyl-acp reductase (c10:0) (rxn31272_c), EC 1.3.1.9, 2.3.1.86
   Decanoyl-ACP + NAD ⇌ (2E)-Decenoyl-[acp] + NADH + 2 H+  (cytosol)
   Genes: gvg:HMPREF0421_21228

22. Fatty-Acid Synthase (rxn31324_c), EC 2.3.1.85, 2.3.1.86, 4.2.1.58
   (R)-3-Hydroxydecanoyl-[acyl-carrier protein] ⇌ H2O + H+ + (2E)-Decenoyl-[acp]  (cytosol)
   Genes: gvg:HMPREF0421_21228

23. Fatty-Acid Synthase (rxn31323_c), EC 2.3.1.85, 2.3.1.86, 4.2.1.58
   (R)-3-Hydroxyoctanoyl-[acyl-carrier protein] ⇌ (2E)-Octenoyl-[acp] + H2O  (cytosol)
   Genes: gvg:HMPREF0421_21228

24. Trans Oct-2-Enoyl-[Acp] Reductase (rxn25746_c), EC 1.3.1.9, 2.3.1.86
   Octanoyl-ACP + NAD ⇌ NADH + H+ + (2E)-Octenoyl-[acp]  (cytosol)
   Genes: gvg:HMPREF0421_21228

25. Fatty-Acid Synthase (rxn31326_c), EC 2.3.1.85, 2.3.1.86, 4.2.1.59
   HMA ⇌ (2E)-Tetradecenoyl-[acp] + H2O  (cytosol)
   Genes: gvg:HMPREF0421_21228

26. C-acyltransferase(decarboxylating, oxoacyl- and enoyl-reducing) (rxn31275_c), EC 1.3.1.9, 2.3.1.86
   NAD + Myristoyl-ACP ⇌ NADH + 2 H+ + (2E)-Tetradecenoyl-[acp]  (cytosol)
   Genes: gvg:HMPREF0421_21228

27. 2enoyl-acp reductase (c16:0) (rxn31277_c), EC 1.3.1.9, 2.3.1.86
   NAD + hexadecanoyl-acp ⇌ (2E)-Hexadecenoyl-[acp] + NADH + H+  (cytosol)
   Genes: gvg:HMPREF0421_21228

28. Fatty-Acid Synthase (rxn31327_c), EC 2.3.1.85, 2.3.1.86, 4.2.1.61
   2 H+ + R-3-hydroxypalmitoyl-acyl-carrierprotein- ⇌ H2O + (2E)-Hexadecenoyl-[acp]  (cytosol)
   Genes: gvg:HMPREF0421_21228

29. Trans Hex-2-Enoyl-[Acp]-Reductase (rxn25745_c), EC 1.3.1.9, 2.3.1.86
   Hexanoyl-ACP + NAD ⇌ (2E)-Hexenoyl-[acp] + NADH + H+  (cytosol)
   Genes: gvg:HMPREF0421_21228

30. Fatty-Acid Synthase (rxn31322_c), EC 2.3.1.85, 2.3.1.86, 4.2.1.58
   D-3-Hydroxyhexanoyl-[acp] ⇌ H2O + (2E)-Hexenoyl-[acp]  (cytosol)
   Genes: gvg:HMPREF0421_21228

31. 2enoyl-acp reductase (c4:0) (rxn31253_c), EC 1.3.1.9, 2.3.1.86
   Butyryl-ACP + NAD ⇌ But-2-enoyl-[acyl-carrier protein] + NADH + 2 H+  (cytosol)
   Genes: gvg:HMPREF0421_21228

32. Crotonoyl-[Acyl-Carrier-Protein] Hydratase (rxn31321_c), EC 4.2.1.58
   (R)-3-Hydroxybutanoyl-[acyl-carrier protein] ⇌ H2O + But-2-enoyl-[acyl-carrier protein]  (cytosol)
   Genes: gvg:HMPREF0421_21228

33. ACCOACr (rxn38011_c), EC 6.4.1.2
   ATP + Acetyl-CoA + H2CO3 → ADP + Phosphate + H+ + Malonyl-CoA  (cytosol)
   Genes: gvg:HMPREF0421_21230